lipid remodeling, cold stress in an organism or community that the file does not name (part 3 of 3)
Subsystem of Model Exported from COBRA Toolbox (emilpaulitz/PCM), a genome-scale metabolic model of an organism or community that the file does not name. It holds 306 reactions and 2 genes.

reaction | equation | compartment | EC | gene rule | PMID
phytyl ester synthase | [FA0705] CoA 16:3(7Z,10Z,13Z) [(7Z,10Z,13Z)-Hexadecatrienoyl-CoA] [chloroplastMembrane] + [GL0201] DG(18:1(9Z)/16:2(7Z,10Z)), prokaryotic [chloroplastMembrane] + 0.478157 prot_G00734 [chloroplast] => CoA [chloroplast] + [GL0301] TG(16:2(7Z,10Z)_16:3(7Z,10Z,13Z)_18:1(9Z)) [plastoglobuli] | several | 2.3.1.- | ATTanz_1_3G35830 | -
phytyl ester synthase | [FA0705] CoA 16:3(7Z,10Z,13Z) [(7Z,10Z,13Z)-Hexadecatrienoyl-CoA] [chloroplastMembrane] + [GL0201] DG(18:2(9Z,12Z)/16:1(7Z)), prokaryotic [chloroplastMembrane] + 0.459245 prot_G00085 [chloroplast] => CoA [chloroplast] + [GL0301] TG(16:1(7Z)_16:3(7Z,10Z,13Z)_18:2(9Z,12Z)) [plastoglobuli] | several | 2.3.1.- | ATTanz_1_1G50630 | -
phytyl ester synthase | [FA0705] CoA 16:3(7Z,10Z,13Z) [(7Z,10Z,13Z)-Hexadecatrienoyl-CoA] [chloroplastMembrane] + [GL0201] DG(18:2(9Z,12Z)/16:1(7Z)), prokaryotic [chloroplastMembrane] + 0.478157 prot_G00734 [chloroplast] => CoA [chloroplast] + [GL0301] TG(16:1(7Z)_16:3(7Z,10Z,13Z)_18:2(9Z,12Z)) [plastoglobuli] | several | 2.3.1.- | ATTanz_1_3G35830 | -
phytyl ester synthase | [FA0705] CoA 16:3(7Z,10Z,13Z) [(7Z,10Z,13Z)-Hexadecatrienoyl-CoA] [chloroplastMembrane] + [GL0201] DG(18:2(9Z,12Z)/16:2(7Z,10Z)), prokaryotic [chloroplastMembrane] + 0.459245 prot_G00085 [chloroplast] => CoA [chloroplast] + [GL0301] TG(16:2(7Z,10Z)_16:3(7Z,10Z,13Z)_18:2(9Z,12Z)) [plastoglobuli] | several | 2.3.1.- | ATTanz_1_1G50630 | -
phytyl ester synthase | [FA0705] CoA 16:3(7Z,10Z,13Z) [(7Z,10Z,13Z)-Hexadecatrienoyl-CoA] [chloroplastMembrane] + [GL0201] DG(18:2(9Z,12Z)/16:2(7Z,10Z)), prokaryotic [chloroplastMembrane] + 0.478157 prot_G00734 [chloroplast] => CoA [chloroplast] + [GL0301] TG(16:2(7Z,10Z)_16:3(7Z,10Z,13Z)_18:2(9Z,12Z)) [plastoglobuli] | several | 2.3.1.- | ATTanz_1_3G35830 | -
phytyl ester synthase | [FA0706] 16:0-acp [Hexadecanoyl-[acyl-carrier-protein]] [chloroplast] + [GL0201] DG(16:2(7Z,10Z)/16:3(7Z,10Z,13Z)) [chloroplastMembrane] + 0.459245 prot_G00085 [chloroplast] => holo-[acyl-carrier-protein] [chloroplast] + [GL0301] TG(16:2(7Z,10Z)/16:3(7Z,10Z,13Z)/16:0) [plastoglobuli] | several | 2.3.1.- | ATTanz_1_1G50630 | -
phytyl ester synthase | [FA0706] 16:0-acp [Hexadecanoyl-[acyl-carrier-protein]] [chloroplast] + [GL0201] DG(16:2(7Z,10Z)/16:3(7Z,10Z,13Z)) [chloroplastMembrane] + 0.478157 prot_G00734 [chloroplast] => holo-[acyl-carrier-protein] [chloroplast] + [GL0301] TG(16:2(7Z,10Z)/16:3(7Z,10Z,13Z)/16:0) [plastoglobuli] | several | 2.3.1.- | ATTanz_1_3G35830 | -
phytyl ester synthase | [FA0705] CoA 16:3(7Z,10Z,13Z) [(7Z,10Z,13Z)-Hexadecatrienoyl-CoA] [chloroplastMembrane] + [GL0201] DG(18:2(9Z,12Z)/16:3(7Z,10Z,13Z)), prokaryotic [chloroplastMembrane] + 0.459245 prot_G00085 [chloroplast] => CoA [chloroplast] + [GL0301] TG(18:2(9Z,12Z)/16:3(7Z,10Z,13Z)/16:3(7Z,10Z,13Z)) [plastoglobuli] | several | 2.3.1.- | ATTanz_1_1G50630 | -
phytyl ester synthase | [FA0705] CoA 16:3(7Z,10Z,13Z) [(7Z,10Z,13Z)-Hexadecatrienoyl-CoA] [chloroplastMembrane] + [GL0201] DG(18:2(9Z,12Z)/16:3(7Z,10Z,13Z)), prokaryotic [chloroplastMembrane] + 0.478157 prot_G00734 [chloroplast] => CoA [chloroplast] + [GL0301] TG(18:2(9Z,12Z)/16:3(7Z,10Z,13Z)/16:3(7Z,10Z,13Z)) [plastoglobuli] | several | 2.3.1.- | ATTanz_1_3G35830 | -
phytyl ester synthase | [FA0705] CoA 16:3(7Z,10Z,13Z) [(7Z,10Z,13Z)-Hexadecatrienoyl-CoA] [chloroplastMembrane] + [GL0201] DG(18:3(9Z,12Z,15Z)/16:2(7Z,10Z)), prokaryotic [chloroplastMembrane] + 0.459245 prot_G00085 [chloroplast] => CoA [chloroplast] + [GL0301] TG(16:2(7Z,10Z)_16:3(7Z,10Z,13Z)_18:3(9Z,12Z,15Z)) [plastoglobuli] | several | 2.3.1.- | ATTanz_1_1G50630 | -
phytyl ester synthase | [FA0705] CoA 16:3(7Z,10Z,13Z) [(7Z,10Z,13Z)-Hexadecatrienoyl-CoA] [chloroplastMembrane] + [GL0201] DG(18:3(9Z,12Z,15Z)/16:2(7Z,10Z)), prokaryotic [chloroplastMembrane] + 0.478157 prot_G00734 [chloroplast] => CoA [chloroplast] + [GL0301] TG(16:2(7Z,10Z)_16:3(7Z,10Z,13Z)_18:3(9Z,12Z,15Z)) [plastoglobuli] | several | 2.3.1.- | ATTanz_1_3G35830 | -
phytyl ester synthase | [FA0705] CoA 16:3(7Z,10Z,13Z) [(7Z,10Z,13Z)-Hexadecatrienoyl-CoA] [chloroplastMembrane] + [GL0201] DG(18:3(9Z,12Z,15Z)/16:3(7Z,10Z,13Z)), prokaryotic [chloroplastMembrane] + 0.459245 prot_G00085 [chloroplast] => CoA [chloroplast] + [GL0301] TG(18:3(9Z,12Z,15Z)/16:3(7Z,10Z,13Z)/16:3(7Z,10Z,13Z)) [plastoglobuli] | several | 2.3.1.- | ATTanz_1_1G50630 | -
phytyl ester synthase | [FA0705] CoA 16:3(7Z,10Z,13Z) [(7Z,10Z,13Z)-Hexadecatrienoyl-CoA] [chloroplastMembrane] + [GL0201] DG(18:3(9Z,12Z,15Z)/16:3(7Z,10Z,13Z)), prokaryotic [chloroplastMembrane] + 0.478157 prot_G00734 [chloroplast] => CoA [chloroplast] + [GL0301] TG(18:3(9Z,12Z,15Z)/16:3(7Z,10Z,13Z)/16:3(7Z,10Z,13Z)) [plastoglobuli] | several | 2.3.1.- | ATTanz_1_3G35830 | -
phytyl ester synthase | [FA0705] CoA 16:3(7Z,10Z,13Z) [(7Z,10Z,13Z)-Hexadecatrienoyl-CoA] [chloroplastMembrane] + [GL0201] DG(18:1(9Z)_18:2(9Z,12Z)) [chloroplastMembrane] + 0.459245 prot_G00085 [chloroplast] => CoA [chloroplast] + [GL0301] TG(16:3(7Z,10Z,13Z)_18:1(9Z)_18:2(9Z,12Z)) [plastoglobuli] | several | 2.3.1.- | ATTanz_1_1G50630 | -
phytyl ester synthase | [FA0705] CoA 16:3(7Z,10Z,13Z) [(7Z,10Z,13Z)-Hexadecatrienoyl-CoA] [chloroplastMembrane] + [GL0201] DG(18:1(9Z)_18:2(9Z,12Z)) [chloroplastMembrane] + 0.478157 prot_G00734 [chloroplast] => CoA [chloroplast] + [GL0301] TG(16:3(7Z,10Z,13Z)_18:1(9Z)_18:2(9Z,12Z)) [plastoglobuli] | several | 2.3.1.- | ATTanz_1_3G35830 | -
phytyl ester synthase | [FA0705] CoA 16:3(7Z,10Z,13Z) [(7Z,10Z,13Z)-Hexadecatrienoyl-CoA] [chloroplastMembrane] + [GL0201] DG(18:2(9Z,12Z)/18:2(9Z,12Z)) [chloroplastMembrane] + 0.459245 prot_G00085 [chloroplast] => CoA [chloroplast] + [GL0301] TG(16:3(7Z,10Z,13Z)_18:2(9Z,12Z)_18:2(9Z,12Z)) [plastoglobuli] | several | 2.3.1.- | ATTanz_1_1G50630 | -
phytyl ester synthase | [FA0705] CoA 16:3(7Z,10Z,13Z) [(7Z,10Z,13Z)-Hexadecatrienoyl-CoA] [chloroplastMembrane] + [GL0201] DG(18:2(9Z,12Z)/18:2(9Z,12Z)) [chloroplastMembrane] + 0.478157 prot_G00734 [chloroplast] => CoA [chloroplast] + [GL0301] TG(16:3(7Z,10Z,13Z)_18:2(9Z,12Z)_18:2(9Z,12Z)) [plastoglobuli] | several | 2.3.1.- | ATTanz_1_3G35830 | -
phytyl ester synthase | [FA0705] CoA 16:3(7Z,10Z,13Z) [(7Z,10Z,13Z)-Hexadecatrienoyl-CoA] [chloroplastMembrane] + [GL0201] DG(18:3(9Z,12Z,15Z)/18:3(9Z,12Z,15Z)) [chloroplastMembrane] + 0.459245 prot_G00085 [chloroplast] => CoA [chloroplast] + [GL0301] TG(16:3(7Z,10Z,13Z)_18:3(9Z,12Z,15Z)_18:3(9Z,12Z,15Z)) [plastoglobuli] | several | 2.3.1.- | ATTanz_1_1G50630 | -
phytyl ester synthase | [FA0705] CoA 16:3(7Z,10Z,13Z) [(7Z,10Z,13Z)-Hexadecatrienoyl-CoA] [chloroplastMembrane] + [GL0201] DG(18:3(9Z,12Z,15Z)/18:3(9Z,12Z,15Z)) [chloroplastMembrane] + 0.478157 prot_G00734 [chloroplast] => CoA [chloroplast] + [GL0301] TG(16:3(7Z,10Z,13Z)_18:3(9Z,12Z,15Z)_18:3(9Z,12Z,15Z)) [plastoglobuli] | several | 2.3.1.- | ATTanz_1_3G35830 | -
phytyl ester synthase | [FA0706] 18:0-acp [Stearoyl-(acyl-carrier-protein)] [chloroplast] + [GL0201] DG(16:0/16:0) [chloroplastMembrane] + 0.459245 prot_G00085 [chloroplast] => holo-[acyl-carrier-protein] [chloroplast] + [GL0301] TG(16:0/16:0/18:0) [plastoglobuli] | several | 2.3.1.- | ATTanz_1_1G50630 | -
phytyl ester synthase | [FA0706] 18:0-acp [Stearoyl-(acyl-carrier-protein)] [chloroplast] + [GL0201] DG(16:0/16:0) [chloroplastMembrane] + 0.478157 prot_G00734 [chloroplast] => holo-[acyl-carrier-protein] [chloroplast] + [GL0301] TG(16:0/16:0/18:0) [plastoglobuli] | several | 2.3.1.- | ATTanz_1_3G35830 | -
phytyl ester synthase | [FA0706] 18:0-acp [Stearoyl-(acyl-carrier-protein)] [chloroplast] + [GL0201] DG(16:1(7Z)_16:0) [chloroplastMembrane] + 0.459245 prot_G00085 [chloroplast] => holo-[acyl-carrier-protein] [chloroplast] + [GL0301] TG(16:1(7Z)/16:0/18:0) [plastoglobuli] | several | 2.3.1.- | ATTanz_1_1G50630 | -
phytyl ester synthase | [FA0706] 18:0-acp [Stearoyl-(acyl-carrier-protein)] [chloroplast] + [GL0201] DG(16:1(7Z)_16:0) [chloroplastMembrane] + 0.478157 prot_G00734 [chloroplast] => holo-[acyl-carrier-protein] [chloroplast] + [GL0301] TG(16:1(7Z)/16:0/18:0) [plastoglobuli] | several | 2.3.1.- | ATTanz_1_3G35830 | -
phytyl ester synthase | [FA0706] 18:0-acp [Stearoyl-(acyl-carrier-protein)] [chloroplast] + [GL0201] DG(16:1(7Z)/16:1(7Z)) [chloroplastMembrane] + 0.459245 prot_G00085 [chloroplast] => holo-[acyl-carrier-protein] [chloroplast] + [GL0301] TG(16:1(7Z)/16:1(7Z)/18:0) [plastoglobuli] | several | 2.3.1.- | ATTanz_1_1G50630 | -
phytyl ester synthase | [FA0706] 18:0-acp [Stearoyl-(acyl-carrier-protein)] [chloroplast] + [GL0201] DG(16:1(7Z)/16:1(7Z)) [chloroplastMembrane] + 0.478157 prot_G00734 [chloroplast] => holo-[acyl-carrier-protein] [chloroplast] + [GL0301] TG(16:1(7Z)/16:1(7Z)/18:0) [plastoglobuli] | several | 2.3.1.- | ATTanz_1_3G35830 | -
phytyl ester synthase | [FA0706] 16:0-acp [Hexadecanoyl-[acyl-carrier-protein]] [chloroplast] + [GL0201] DG(18:1(9Z)/16:0), prokaryotic [chloroplastMembrane] + 0.459245 prot_G00085 [chloroplast] => holo-[acyl-carrier-protein] [chloroplast] + [GL0301] TG(16:0_16:0_18:1(9Z)) [plastoglobuli] | several | 2.3.1.- | ATTanz_1_1G50630 | -
phytyl ester synthase | [FA0706] 16:0-acp [Hexadecanoyl-[acyl-carrier-protein]] [chloroplast] + [GL0201] DG(18:1(9Z)/16:0), prokaryotic [chloroplastMembrane] + 0.478157 prot_G00734 [chloroplast] => holo-[acyl-carrier-protein] [chloroplast] + [GL0301] TG(16:0_16:0_18:1(9Z)) [plastoglobuli] | several | 2.3.1.- | ATTanz_1_3G35830 | -
phytyl ester synthase | [FA0706] 18:0-acp [Stearoyl-(acyl-carrier-protein)] [chloroplast] + [GL0201] DG(16:1(7Z)_16:2(7Z,10Z)) [chloroplastMembrane] + 0.459245 prot_G00085 [chloroplast] => holo-[acyl-carrier-protein] [chloroplast] + [GL0301] TG(16:1(7Z)/16:2(7Z,10Z)/18:0) [plastoglobuli] | several | 2.3.1.- | ATTanz_1_1G50630 | -
phytyl ester synthase | [FA0706] 18:0-acp [Stearoyl-(acyl-carrier-protein)] [chloroplast] + [GL0201] DG(16:1(7Z)_16:2(7Z,10Z)) [chloroplastMembrane] + 0.478157 prot_G00734 [chloroplast] => holo-[acyl-carrier-protein] [chloroplast] + [GL0301] TG(16:1(7Z)/16:2(7Z,10Z)/18:0) [plastoglobuli] | several | 2.3.1.- | ATTanz_1_3G35830 | -
phytyl ester synthase | [FA0706] 18:0-acp [Stearoyl-(acyl-carrier-protein)] [chloroplast] + [GL0201] DG(16:2(7Z,10Z)/16:2(7Z,10Z)) [chloroplastMembrane] + 0.459245 prot_G00085 [chloroplast] => holo-[acyl-carrier-protein] [chloroplast] + [GL0301] TG(16:2(7Z,10Z)/16:2(7Z,10Z)/18:0) [plastoglobuli] | several | 2.3.1.- | ATTanz_1_1G50630 | -
phytyl ester synthase | [FA0706] 18:0-acp [Stearoyl-(acyl-carrier-protein)] [chloroplast] + [GL0201] DG(16:2(7Z,10Z)/16:2(7Z,10Z)) [chloroplastMembrane] + 0.478157 prot_G00734 [chloroplast] => holo-[acyl-carrier-protein] [chloroplast] + [GL0301] TG(16:2(7Z,10Z)/16:2(7Z,10Z)/18:0) [plastoglobuli] | several | 2.3.1.- | ATTanz_1_3G35830 | -
phytyl ester synthase | [FA0706] 18:0-acp [Stearoyl-(acyl-carrier-protein)] [chloroplast] + [GL0201] DG(16:2(7Z,10Z)/16:3(7Z,10Z,13Z)) [chloroplastMembrane] + 0.459245 prot_G00085 [chloroplast] => holo-[acyl-carrier-protein] [chloroplast] + [GL0301] TG(16:2(7Z,10Z)/16:3(7Z,10Z,13Z)/18:0) [plastoglobuli] | several | 2.3.1.- | ATTanz_1_1G50630 | -
phytyl ester synthase | [FA0706] 18:0-acp [Stearoyl-(acyl-carrier-protein)] [chloroplast] + [GL0201] DG(16:2(7Z,10Z)/16:3(7Z,10Z,13Z)) [chloroplastMembrane] + 0.478157 prot_G00734 [chloroplast] => holo-[acyl-carrier-protein] [chloroplast] + [GL0301] TG(16:2(7Z,10Z)/16:3(7Z,10Z,13Z)/18:0) [plastoglobuli] | several | 2.3.1.- | ATTanz_1_3G35830 | -
phytyl ester synthase | [FA0706] 18:0-acp [Stearoyl-(acyl-carrier-protein)] [chloroplast] + [GL0201] DG(18:1(9Z)/16:0), prokaryotic [chloroplastMembrane] + 0.459245 prot_G00085 [chloroplast] => holo-[acyl-carrier-protein] [chloroplast] + [GL0301] TG(18:1(9Z)/16:0/18:0) [plastoglobuli] | several | 2.3.1.- | ATTanz_1_1G50630 | -
phytyl ester synthase | [FA0706] 18:0-acp [Stearoyl-(acyl-carrier-protein)] [chloroplast] + [GL0201] DG(18:1(9Z)/16:0), prokaryotic [chloroplastMembrane] + 0.478157 prot_G00734 [chloroplast] => holo-[acyl-carrier-protein] [chloroplast] + [GL0301] TG(18:1(9Z)/16:0/18:0) [plastoglobuli] | several | 2.3.1.- | ATTanz_1_3G35830 | -
phytyl ester synthase | [FA0706] 18:0-acp [Stearoyl-(acyl-carrier-protein)] [chloroplast] + [GL0201] DG(18:1(9Z)/16:1(7Z)), prokaryotic [chloroplastMembrane] + 0.459245 prot_G00085 [chloroplast] => holo-[acyl-carrier-protein] [chloroplast] + [GL0301] TG(18:1(9Z)/16:1(7Z)/18:0) [plastoglobuli] | several | 2.3.1.- | ATTanz_1_1G50630 | -
phytyl ester synthase | [FA0706] 18:0-acp [Stearoyl-(acyl-carrier-protein)] [chloroplast] + [GL0201] DG(18:1(9Z)/16:1(7Z)), prokaryotic [chloroplastMembrane] + 0.478157 prot_G00734 [chloroplast] => holo-[acyl-carrier-protein] [chloroplast] + [GL0301] TG(18:1(9Z)/16:1(7Z)/18:0) [plastoglobuli] | several | 2.3.1.- | ATTanz_1_3G35830 | -
phytyl ester synthase | [FA0706] 18:0-acp [Stearoyl-(acyl-carrier-protein)] [chloroplast] + [GL0201] DG(18:1(9Z)/16:2(7Z,10Z)), prokaryotic [chloroplastMembrane] + 0.459245 prot_G00085 [chloroplast] => holo-[acyl-carrier-protein] [chloroplast] + [GL0301] TG(18:1(9Z)/16:2(7Z,10Z)/18:0) [plastoglobuli] | several | 2.3.1.- | ATTanz_1_1G50630 | -
phytyl ester synthase | [FA0706] 18:0-acp [Stearoyl-(acyl-carrier-protein)] [chloroplast] + [GL0201] DG(18:1(9Z)/16:2(7Z,10Z)), prokaryotic [chloroplastMembrane] + 0.478157 prot_G00734 [chloroplast] => holo-[acyl-carrier-protein] [chloroplast] + [GL0301] TG(18:1(9Z)/16:2(7Z,10Z)/18:0) [plastoglobuli] | several | 2.3.1.- | ATTanz_1_3G35830 | -
phytyl ester synthase | [FA0706] 18:0-acp [Stearoyl-(acyl-carrier-protein)] [chloroplast] + [GL0201] DG(18:2(9Z,12Z)/16:1(7Z)), prokaryotic [chloroplastMembrane] + 0.459245 prot_G00085 [chloroplast] => holo-[acyl-carrier-protein] [chloroplast] + [GL0301] TG(18:2(9Z,12Z)/16:1(7Z)/18:0) [plastoglobuli] | several | 2.3.1.- | ATTanz_1_1G50630 | -
phytyl ester synthase | [FA0706] 18:0-acp [Stearoyl-(acyl-carrier-protein)] [chloroplast] + [GL0201] DG(18:2(9Z,12Z)/16:1(7Z)), prokaryotic [chloroplastMembrane] + 0.478157 prot_G00734 [chloroplast] => holo-[acyl-carrier-protein] [chloroplast] + [GL0301] TG(18:2(9Z,12Z)/16:1(7Z)/18:0) [plastoglobuli] | several | 2.3.1.- | ATTanz_1_3G35830 | -
phytyl ester synthase | [FA0706] 18:0-acp [Stearoyl-(acyl-carrier-protein)] [chloroplast] + [GL0201] DG(18:2(9Z,12Z)/16:2(7Z,10Z)), prokaryotic [chloroplastMembrane] + 0.459245 prot_G00085 [chloroplast] => holo-[acyl-carrier-protein] [chloroplast] + [GL0301] TG(18:2(9Z,12Z)/16:2(7Z,10Z)/18:0) [plastoglobuli] | several | 2.3.1.- | ATTanz_1_1G50630 | -
phytyl ester synthase | [FA0706] 18:0-acp [Stearoyl-(acyl-carrier-protein)] [chloroplast] + [GL0201] DG(18:2(9Z,12Z)/16:2(7Z,10Z)), prokaryotic [chloroplastMembrane] + 0.478157 prot_G00734 [chloroplast] => holo-[acyl-carrier-protein] [chloroplast] + [GL0301] TG(18:2(9Z,12Z)/16:2(7Z,10Z)/18:0) [plastoglobuli] | several | 2.3.1.- | ATTanz_1_3G35830 | -
phytyl ester synthase | [FA0706] 18:0-acp [Stearoyl-(acyl-carrier-protein)] [chloroplast] + [GL0201] DG(18:2(9Z,12Z)/16:3(7Z,10Z,13Z)), prokaryotic [chloroplastMembrane] + 0.459245 prot_G00085 [chloroplast] => holo-[acyl-carrier-protein] [chloroplast] + [GL0301] TG(18:2(9Z,12Z)/16:3(7Z,10Z,13Z)/18:0) [plastoglobuli] | several | 2.3.1.- | ATTanz_1_1G50630 | -
phytyl ester synthase | [FA0706] 18:0-acp [Stearoyl-(acyl-carrier-protein)] [chloroplast] + [GL0201] DG(18:2(9Z,12Z)/16:3(7Z,10Z,13Z)), prokaryotic [chloroplastMembrane] + 0.478157 prot_G00734 [chloroplast] => holo-[acyl-carrier-protein] [chloroplast] + [GL0301] TG(18:2(9Z,12Z)/16:3(7Z,10Z,13Z)/18:0) [plastoglobuli] | several | 2.3.1.- | ATTanz_1_3G35830 | -
phytyl ester synthase | [FA0706] 16:0-acp [Hexadecanoyl-[acyl-carrier-protein]] [chloroplast] + [GL0201] DG(18:1(9Z)/16:1(7Z)), prokaryotic [chloroplastMembrane] + 0.459245 prot_G00085 [chloroplast] => holo-[acyl-carrier-protein] [chloroplast] + [GL0301] TG(16:0_16:1(7Z)_18:1(9Z)) [plastoglobuli] | several | 2.3.1.- | ATTanz_1_1G50630 | -
phytyl ester synthase | [FA0706] 16:0-acp [Hexadecanoyl-[acyl-carrier-protein]] [chloroplast] + [GL0201] DG(18:1(9Z)/16:1(7Z)), prokaryotic [chloroplastMembrane] + 0.478157 prot_G00734 [chloroplast] => holo-[acyl-carrier-protein] [chloroplast] + [GL0301] TG(16:0_16:1(7Z)_18:1(9Z)) [plastoglobuli] | several | 2.3.1.- | ATTanz_1_3G35830 | -
phytyl ester synthase | [FA0706] 18:0-acp [Stearoyl-(acyl-carrier-protein)] [chloroplast] + [GL0201] DG(18:3(9Z,12Z,15Z)/16:2(7Z,10Z)), prokaryotic [chloroplastMembrane] + 0.459245 prot_G00085 [chloroplast] => holo-[acyl-carrier-protein] [chloroplast] + [GL0301] TG(18:3(9Z,12Z,15Z)/16:2(7Z,10Z)/18:0) [plastoglobuli] | several | 2.3.1.- | ATTanz_1_1G50630 | -
phytyl ester synthase | [FA0706] 18:0-acp [Stearoyl-(acyl-carrier-protein)] [chloroplast] + [GL0201] DG(18:3(9Z,12Z,15Z)/16:2(7Z,10Z)), prokaryotic [chloroplastMembrane] + 0.478157 prot_G00734 [chloroplast] => holo-[acyl-carrier-protein] [chloroplast] + [GL0301] TG(18:3(9Z,12Z,15Z)/16:2(7Z,10Z)/18:0) [plastoglobuli] | several | 2.3.1.- | ATTanz_1_3G35830 | -
phytyl ester synthase | [FA0706] 18:0-acp [Stearoyl-(acyl-carrier-protein)] [chloroplast] + [GL0201] DG(18:3(9Z,12Z,15Z)/16:3(7Z,10Z,13Z)), prokaryotic [chloroplastMembrane] + 0.459245 prot_G00085 [chloroplast] => holo-[acyl-carrier-protein] [chloroplast] + [GL0301] TG(18:3(9Z,12Z,15Z)/16:3(7Z,10Z,13Z)/18:0) [plastoglobuli] | several | 2.3.1.- | ATTanz_1_1G50630 | -
phytyl ester synthase | [FA0706] 18:0-acp [Stearoyl-(acyl-carrier-protein)] [chloroplast] + [GL0201] DG(18:3(9Z,12Z,15Z)/16:3(7Z,10Z,13Z)), prokaryotic [chloroplastMembrane] + 0.478157 prot_G00734 [chloroplast] => holo-[acyl-carrier-protein] [chloroplast] + [GL0301] TG(18:3(9Z,12Z,15Z)/16:3(7Z,10Z,13Z)/18:0) [plastoglobuli] | several | 2.3.1.- | ATTanz_1_3G35830 | -
phytyl ester synthase | [FA0706] 18:0-acp [Stearoyl-(acyl-carrier-protein)] [chloroplast] + [GL0201] DG(18:1(9Z)_18:2(9Z,12Z)) [chloroplastMembrane] + 0.459245 prot_G00085 [chloroplast] => holo-[acyl-carrier-protein] [chloroplast] + [GL0301] TG(18:1(9Z)/18:2(9Z,12Z)/18:0) [plastoglobuli] | several | 2.3.1.- | ATTanz_1_1G50630 | -
phytyl ester synthase | [FA0706] 18:0-acp [Stearoyl-(acyl-carrier-protein)] [chloroplast] + [GL0201] DG(18:1(9Z)_18:2(9Z,12Z)) [chloroplastMembrane] + 0.478157 prot_G00734 [chloroplast] => holo-[acyl-carrier-protein] [chloroplast] + [GL0301] TG(18:1(9Z)/18:2(9Z,12Z)/18:0) [plastoglobuli] | several | 2.3.1.- | ATTanz_1_3G35830 | -
phytyl ester synthase | [FA0706] 18:0-acp [Stearoyl-(acyl-carrier-protein)] [chloroplast] + [GL0201] DG(18:2(9Z,12Z)/18:2(9Z,12Z)) [chloroplastMembrane] + 0.459245 prot_G00085 [chloroplast] => holo-[acyl-carrier-protein] [chloroplast] + [GL0301] TG(18:2(9Z,12Z)/18:2(9Z,12Z)/18:0) [plastoglobuli] | several | 2.3.1.- | ATTanz_1_1G50630 | -
phytyl ester synthase | [FA0706] 18:0-acp [Stearoyl-(acyl-carrier-protein)] [chloroplast] + [GL0201] DG(18:2(9Z,12Z)/18:2(9Z,12Z)) [chloroplastMembrane] + 0.478157 prot_G00734 [chloroplast] => holo-[acyl-carrier-protein] [chloroplast] + [GL0301] TG(18:2(9Z,12Z)/18:2(9Z,12Z)/18:0) [plastoglobuli] | several | 2.3.1.- | ATTanz_1_3G35830 | -
phytyl ester synthase | [FA0706] 18:0-acp [Stearoyl-(acyl-carrier-protein)] [chloroplast] + [GL0201] DG(18:3(9Z,12Z,15Z)/18:3(9Z,12Z,15Z)) [chloroplastMembrane] + 0.459245 prot_G00085 [chloroplast] => holo-[acyl-carrier-protein] [chloroplast] + [GL0301] TG(18:3(9Z,12Z,15Z)/18:3(9Z,12Z,15Z)/18:0) [plastoglobuli] | several | 2.3.1.- | ATTanz_1_1G50630 | -
phytyl ester synthase | [FA0706] 18:0-acp [Stearoyl-(acyl-carrier-protein)] [chloroplast] + [GL0201] DG(18:3(9Z,12Z,15Z)/18:3(9Z,12Z,15Z)) [chloroplastMembrane] + 0.478157 prot_G00734 [chloroplast] => holo-[acyl-carrier-protein] [chloroplast] + [GL0301] TG(18:3(9Z,12Z,15Z)/18:3(9Z,12Z,15Z)/18:0) [plastoglobuli] | several | 2.3.1.- | ATTanz_1_3G35830 | -
phytyl ester synthase | [FA0706] 18:1(9Z)-acp [Oleoyl-(acyl-carrier-protein)] [chloroplast] + [GL0201] DG(16:0/16:0) [chloroplastMembrane] + 0.459245 prot_G00085 [chloroplast] => holo-[acyl-carrier-protein] [chloroplast] + [GL0301] TG(16:0_16:0_18:1(9Z)) [plastoglobuli] | several | 2.3.1.- | ATTanz_1_1G50630 | -
phytyl ester synthase | [FA0706] 18:1(9Z)-acp [Oleoyl-(acyl-carrier-protein)] [chloroplast] + [GL0201] DG(16:0/16:0) [chloroplastMembrane] + 0.478157 prot_G00734 [chloroplast] => holo-[acyl-carrier-protein] [chloroplast] + [GL0301] TG(16:0_16:0_18:1(9Z)) [plastoglobuli] | several | 2.3.1.- | ATTanz_1_3G35830 | -
phytyl ester synthase | [FA0706] 18:1(9Z)-acp [Oleoyl-(acyl-carrier-protein)] [chloroplast] + [GL0201] DG(16:1(7Z)_16:0) [chloroplastMembrane] + 0.459245 prot_G00085 [chloroplast] => holo-[acyl-carrier-protein] [chloroplast] + [GL0301] TG(16:0_16:1(7Z)_18:1(9Z)) [plastoglobuli] | several | 2.3.1.- | ATTanz_1_1G50630 | -
phytyl ester synthase | [FA0706] 18:1(9Z)-acp [Oleoyl-(acyl-carrier-protein)] [chloroplast] + [GL0201] DG(16:1(7Z)_16:0) [chloroplastMembrane] + 0.478157 prot_G00734 [chloroplast] => holo-[acyl-carrier-protein] [chloroplast] + [GL0301] TG(16:0_16:1(7Z)_18:1(9Z)) [plastoglobuli] | several | 2.3.1.- | ATTanz_1_3G35830 | -
phytyl ester synthase | [FA0706] 18:1(9Z)-acp [Oleoyl-(acyl-carrier-protein)] [chloroplast] + [GL0201] DG(16:1(7Z)/16:1(7Z)) [chloroplastMembrane] + 0.459245 prot_G00085 [chloroplast] => holo-[acyl-carrier-protein] [chloroplast] + [GL0301] TG(16:1(7Z)_16:1(7Z)_18:1(9Z)) [plastoglobuli] | several | 2.3.1.- | ATTanz_1_1G50630 | -
phytyl ester synthase | [FA0706] 18:1(9Z)-acp [Oleoyl-(acyl-carrier-protein)] [chloroplast] + [GL0201] DG(16:1(7Z)/16:1(7Z)) [chloroplastMembrane] + 0.478157 prot_G00734 [chloroplast] => holo-[acyl-carrier-protein] [chloroplast] + [GL0301] TG(16:1(7Z)_16:1(7Z)_18:1(9Z)) [plastoglobuli] | several | 2.3.1.- | ATTanz_1_3G35830 | -
phytyl ester synthase | [FA0706] 18:1(9Z)-acp [Oleoyl-(acyl-carrier-protein)] [chloroplast] + [GL0201] DG(16:1(7Z)_16:2(7Z,10Z)) [chloroplastMembrane] + 0.459245 prot_G00085 [chloroplast] => holo-[acyl-carrier-protein] [chloroplast] + [GL0301] TG(16:1(7Z)_16:2(7Z,10Z)_18:1(9Z)) [plastoglobuli] | several | 2.3.1.- | ATTanz_1_1G50630 | -
phytyl ester synthase | [FA0706] 18:1(9Z)-acp [Oleoyl-(acyl-carrier-protein)] [chloroplast] + [GL0201] DG(16:1(7Z)_16:2(7Z,10Z)) [chloroplastMembrane] + 0.478157 prot_G00734 [chloroplast] => holo-[acyl-carrier-protein] [chloroplast] + [GL0301] TG(16:1(7Z)_16:2(7Z,10Z)_18:1(9Z)) [plastoglobuli] | several | 2.3.1.- | ATTanz_1_3G35830 | -
galactolipid galactosyltransferase | [GL0501] MGDG(18:2(9Z,12Z)_18:3(9Z,12Z,15Z)) [chloroplastMembrane] + [GL0501] MGDG(16:0/18:2(9Z,12Z)), eukaryotic [chloroplastMembrane] + 0.447034 prot_standard [chloroplast] => [GL0201] DG(18:2(9Z,12Z)_18:3(9Z,12Z,15Z)) [chloroplastMembrane] + [GL0501] DGDG(16:0/18:2(9Z,12Z)), eukaryotic [chloroplastMembrane] | several | 2.4.1.184 | - | -
phytyl ester synthase | [FA0706] 18:1(9Z)-acp [Oleoyl-(acyl-carrier-protein)] [chloroplast] + [GL0201] DG(18:2(9Z,12Z)_18:3(9Z,12Z,15Z)) [chloroplastMembrane] + 0.459245 prot_G00085 [chloroplast] => holo-[acyl-carrier-protein] [chloroplast] + [GL0301] TG(18:1(9Z)_18:2(9Z,12Z)_18:3(9Z,12Z,15Z)) [plastoglobuli] | several | 2.3.1.- | ATTanz_1_1G50630 | -
phytyl ester synthase | [FA0706] 18:1(9Z)-acp [Oleoyl-(acyl-carrier-protein)] [chloroplast] + [GL0201] DG(18:2(9Z,12Z)_18:3(9Z,12Z,15Z)) [chloroplastMembrane] + 0.478157 prot_G00734 [chloroplast] => holo-[acyl-carrier-protein] [chloroplast] + [GL0301] TG(18:1(9Z)_18:2(9Z,12Z)_18:3(9Z,12Z,15Z)) [plastoglobuli] | several | 2.3.1.- | ATTanz_1_3G35830 | -
phytyl ester synthase | [FA0705] CoA 18:2(9Z,12Z) [Linoleoyl-CoA] [chloroplastMembrane] + [GL0201] DG(18:2(9Z,12Z)_18:3(9Z,12Z,15Z)) [chloroplastMembrane] + 0.459245 prot_G00085 [chloroplast] => CoA [chloroplast] + [GL0301] TG(18:2(9Z,12Z)_18:2(9Z,12Z)_18:3(9Z,12Z,15Z)) [plastoglobuli] | several | 2.3.1.- | ATTanz_1_1G50630 | -
phytyl ester synthase | [FA0705] CoA 18:2(9Z,12Z) [Linoleoyl-CoA] [chloroplastMembrane] + [GL0201] DG(18:2(9Z,12Z)_18:3(9Z,12Z,15Z)) [chloroplastMembrane] + 0.478157 prot_G00734 [chloroplast] => CoA [chloroplast] + [GL0301] TG(18:2(9Z,12Z)_18:2(9Z,12Z)_18:3(9Z,12Z,15Z)) [plastoglobuli] | several | 2.3.1.- | ATTanz_1_3G35830 | -
phytyl ester synthase | [FA0705] CoA 18:3(9Z,12Z,15Z) [Linolenoyl-CoA] [chloroplastMembrane] + [GL0201] DG(18:2(9Z,12Z)_18:3(9Z,12Z,15Z)) [chloroplastMembrane] + 0.459245 prot_G00085 [chloroplast] => CoA [chloroplast] + [GL0301] TG(18:2(9Z,12Z)_18:3(9Z,12Z,15Z)_18:3(9Z,12Z,15Z)) [plastoglobuli] | several | 2.3.1.- | ATTanz_1_1G50630 | -
phytyl ester synthase | [FA0705] CoA 18:3(9Z,12Z,15Z) [Linolenoyl-CoA] [chloroplastMembrane] + [GL0201] DG(18:2(9Z,12Z)_18:3(9Z,12Z,15Z)) [chloroplastMembrane] + 0.478157 prot_G00734 [chloroplast] => CoA [chloroplast] + [GL0301] TG(18:2(9Z,12Z)_18:3(9Z,12Z,15Z)_18:3(9Z,12Z,15Z)) [plastoglobuli] | several | 2.3.1.- | ATTanz_1_3G35830 | -
phytyl ester synthase | [FA0706] 16:0-acp [Hexadecanoyl-[acyl-carrier-protein]] [chloroplast] + [GL0201] DG(18:2(9Z,12Z)_18:3(9Z,12Z,15Z)) [chloroplastMembrane] + 0.459245 prot_G00085 [chloroplast] => holo-[acyl-carrier-protein] [chloroplast] + [GL0301] TG(16:0_18:2(9Z,12Z)_18:3(9Z,12Z,15Z)) [plastoglobuli] | several | 2.3.1.- | ATTanz_1_1G50630 | -
phytyl ester synthase | [FA0706] 16:0-acp [Hexadecanoyl-[acyl-carrier-protein]] [chloroplast] + [GL0201] DG(18:2(9Z,12Z)_18:3(9Z,12Z,15Z)) [chloroplastMembrane] + 0.478157 prot_G00734 [chloroplast] => holo-[acyl-carrier-protein] [chloroplast] + [GL0301] TG(16:0_18:2(9Z,12Z)_18:3(9Z,12Z,15Z)) [plastoglobuli] | several | 2.3.1.- | ATTanz_1_3G35830 | -
phytyl ester synthase | [FA0705] CoA 16:1(7Z) [cis-hexadec-7-enoyl-CoA] [chloroplastMembrane] + [GL0201] DG(18:2(9Z,12Z)_18:3(9Z,12Z,15Z)) [chloroplastMembrane] + 0.459245 prot_G00085 [chloroplast] => CoA [chloroplast] + [GL0301] TG(16:1(7Z)_18:2(9Z,12Z)_18:3(9Z,12Z,15Z)) [plastoglobuli] | several | 2.3.1.- | ATTanz_1_1G50630 | -
phytyl ester synthase | [FA0705] CoA 16:1(7Z) [cis-hexadec-7-enoyl-CoA] [chloroplastMembrane] + [GL0201] DG(18:2(9Z,12Z)_18:3(9Z,12Z,15Z)) [chloroplastMembrane] + 0.478157 prot_G00734 [chloroplast] => CoA [chloroplast] + [GL0301] TG(16:1(7Z)_18:2(9Z,12Z)_18:3(9Z,12Z,15Z)) [plastoglobuli] | several | 2.3.1.- | ATTanz_1_3G35830 | -
phytyl ester synthase | [FA0705] CoA 16:2(7Z,10Z) [(7Z,10Z)-Hexadecadienoyl-CoA] [chloroplastMembrane] + [GL0201] DG(18:2(9Z,12Z)_18:3(9Z,12Z,15Z)) [chloroplastMembrane] + 0.459245 prot_G00085 [chloroplast] => CoA [chloroplast] + [GL0301] TG(16:2(7Z,10Z)_18:2(9Z,12Z)_18:3(9Z,12Z,15Z)) [plastoglobuli] | several | 2.3.1.- | ATTanz_1_1G50630 | -
phytyl ester synthase | [FA0705] CoA 16:2(7Z,10Z) [(7Z,10Z)-Hexadecadienoyl-CoA] [chloroplastMembrane] + [GL0201] DG(18:2(9Z,12Z)_18:3(9Z,12Z,15Z)) [chloroplastMembrane] + 0.478157 prot_G00734 [chloroplast] => CoA [chloroplast] + [GL0301] TG(16:2(7Z,10Z)_18:2(9Z,12Z)_18:3(9Z,12Z,15Z)) [plastoglobuli] | several | 2.3.1.- | ATTanz_1_3G35830 | -
phytyl ester synthase | [FA0705] CoA 16:3(7Z,10Z,13Z) [(7Z,10Z,13Z)-Hexadecatrienoyl-CoA] [chloroplastMembrane] + [GL0201] DG(18:2(9Z,12Z)_18:3(9Z,12Z,15Z)) [chloroplastMembrane] + 0.459245 prot_G00085 [chloroplast] => CoA [chloroplast] + [GL0301] TG(16:3(7Z,10Z,13Z)_18:2(9Z,12Z)_18:3(9Z,12Z,15Z)) [plastoglobuli] | several | 2.3.1.- | ATTanz_1_1G50630 | -
phytyl ester synthase | [FA0705] CoA 16:3(7Z,10Z,13Z) [(7Z,10Z,13Z)-Hexadecatrienoyl-CoA] [chloroplastMembrane] + [GL0201] DG(18:2(9Z,12Z)_18:3(9Z,12Z,15Z)) [chloroplastMembrane] + 0.478157 prot_G00734 [chloroplast] => CoA [chloroplast] + [GL0301] TG(16:3(7Z,10Z,13Z)_18:2(9Z,12Z)_18:3(9Z,12Z,15Z)) [plastoglobuli] | several | 2.3.1.- | ATTanz_1_3G35830 | -
phytyl ester synthase | [FA0706] 18:0-acp [Stearoyl-(acyl-carrier-protein)] [chloroplast] + [GL0201] DG(18:2(9Z,12Z)_18:3(9Z,12Z,15Z)) [chloroplastMembrane] + 0.459245 prot_G00085 [chloroplast] => holo-[acyl-carrier-protein] [chloroplast] + [GL0301] TG(18:2(9Z,12Z)/18:3(9Z,12Z,15Z)/18:0) [plastoglobuli] | several | 2.3.1.- | ATTanz_1_1G50630 | -
phytyl ester synthase | [FA0706] 18:0-acp [Stearoyl-(acyl-carrier-protein)] [chloroplast] + [GL0201] DG(18:2(9Z,12Z)_18:3(9Z,12Z,15Z)) [chloroplastMembrane] + 0.478157 prot_G00734 [chloroplast] => holo-[acyl-carrier-protein] [chloroplast] + [GL0301] TG(18:2(9Z,12Z)/18:3(9Z,12Z,15Z)/18:0) [plastoglobuli] | several | 2.3.1.- | ATTanz_1_3G35830 | -
galactolipid galactosyltransferase | [GL0501] MGDG(18:2(9Z,12Z)_18:3(9Z,12Z,15Z)) [chloroplastMembrane] + [GL0501] MGDG(16:0/18:3(9Z,12Z,15Z)), eukaryotic [chloroplastMembrane] + 0.447034 prot_standard [chloroplast] => [GL0501] DGDG(18:2(9Z,12Z)_18:3(9Z,12Z,15Z)) [chloroplastMembrane] + [GL0201] DG(16:0/18:3(9Z,12Z,15Z)), eukaryotic [chloroplastMembrane] | several | 2.4.1.184 | - | -
phytyl ester synthase | [FA0706] 18:1(9Z)-acp [Oleoyl-(acyl-carrier-protein)] [chloroplast] + [GL0201] DG(16:0/18:3(9Z,12Z,15Z)), eukaryotic [chloroplastMembrane] + 0.459245 prot_G00085 [chloroplast] => holo-[acyl-carrier-protein] [chloroplast] + [GL0301] TG(16:0_18:1(9Z)_18:3(9Z,12Z,15Z)) [plastoglobuli] | several | 2.3.1.- | ATTanz_1_1G50630 | -
phytyl ester synthase | [FA0706] 18:1(9Z)-acp [Oleoyl-(acyl-carrier-protein)] [chloroplast] + [GL0201] DG(16:0/18:3(9Z,12Z,15Z)), eukaryotic [chloroplastMembrane] + 0.478157 prot_G00734 [chloroplast] => holo-[acyl-carrier-protein] [chloroplast] + [GL0301] TG(16:0_18:1(9Z)_18:3(9Z,12Z,15Z)) [plastoglobuli] | several | 2.3.1.- | ATTanz_1_3G35830 | -
phytyl ester synthase | [FA0705] CoA 18:2(9Z,12Z) [Linoleoyl-CoA] [chloroplastMembrane] + [GL0201] DG(16:0/18:3(9Z,12Z,15Z)), eukaryotic [chloroplastMembrane] + 0.459245 prot_G00085 [chloroplast] => CoA [chloroplast] + [GL0301] TG(16:0_18:2(9Z,12Z)_18:3(9Z,12Z,15Z)) [plastoglobuli] | several | 2.3.1.- | ATTanz_1_1G50630 | -
phytyl ester synthase | [FA0705] CoA 18:2(9Z,12Z) [Linoleoyl-CoA] [chloroplastMembrane] + [GL0201] DG(16:0/18:3(9Z,12Z,15Z)), eukaryotic [chloroplastMembrane] + 0.478157 prot_G00734 [chloroplast] => CoA [chloroplast] + [GL0301] TG(16:0_18:2(9Z,12Z)_18:3(9Z,12Z,15Z)) [plastoglobuli] | several | 2.3.1.- | ATTanz_1_3G35830 | -
phytyl ester synthase | [FA0705] CoA 18:3(9Z,12Z,15Z) [Linolenoyl-CoA] [chloroplastMembrane] + [GL0201] DG(16:0/18:3(9Z,12Z,15Z)), eukaryotic [chloroplastMembrane] + 0.459245 prot_G00085 [chloroplast] => CoA [chloroplast] + [GL0301] TG(16:0_18:3(9Z,12Z,15Z)_18:3(9Z,12Z,15Z)) [plastoglobuli] | several | 2.3.1.- | ATTanz_1_1G50630 | -
phytyl ester synthase | [FA0705] CoA 18:3(9Z,12Z,15Z) [Linolenoyl-CoA] [chloroplastMembrane] + [GL0201] DG(16:0/18:3(9Z,12Z,15Z)), eukaryotic [chloroplastMembrane] + 0.478157 prot_G00734 [chloroplast] => CoA [chloroplast] + [GL0301] TG(16:0_18:3(9Z,12Z,15Z)_18:3(9Z,12Z,15Z)) [plastoglobuli] | several | 2.3.1.- | ATTanz_1_3G35830 | -
phytyl ester synthase | [FA0705] CoA 16:1(7Z) [cis-hexadec-7-enoyl-CoA] [chloroplastMembrane] + [GL0201] DG(16:0/18:3(9Z,12Z,15Z)), eukaryotic [chloroplastMembrane] + 0.459245 prot_G00085 [chloroplast] => CoA [chloroplast] + [GL0301] TG(16:0_16:1(7Z)_18:3(9Z,12Z,15Z)) [plastoglobuli] | several | 2.3.1.- | ATTanz_1_1G50630 | -
phytyl ester synthase | [FA0705] CoA 16:1(7Z) [cis-hexadec-7-enoyl-CoA] [chloroplastMembrane] + [GL0201] DG(16:0/18:3(9Z,12Z,15Z)), eukaryotic [chloroplastMembrane] + 0.478157 prot_G00734 [chloroplast] => CoA [chloroplast] + [GL0301] TG(16:0_16:1(7Z)_18:3(9Z,12Z,15Z)) [plastoglobuli] | several | 2.3.1.- | ATTanz_1_3G35830 | -
phytyl ester synthase | [FA0705] CoA 16:2(7Z,10Z) [(7Z,10Z)-Hexadecadienoyl-CoA] [chloroplastMembrane] + [GL0201] DG(16:0/18:3(9Z,12Z,15Z)), eukaryotic [chloroplastMembrane] + 0.459245 prot_G00085 [chloroplast] => CoA [chloroplast] + [GL0301] TG(16:0_16:2(7Z,10Z)_18:3(9Z,12Z,15Z)) [plastoglobuli] | several | 2.3.1.- | ATTanz_1_1G50630 | -
phytyl ester synthase | [FA0705] CoA 16:2(7Z,10Z) [(7Z,10Z)-Hexadecadienoyl-CoA] [chloroplastMembrane] + [GL0201] DG(16:0/18:3(9Z,12Z,15Z)), eukaryotic [chloroplastMembrane] + 0.478157 prot_G00734 [chloroplast] => CoA [chloroplast] + [GL0301] TG(16:0_16:2(7Z,10Z)_18:3(9Z,12Z,15Z)) [plastoglobuli] | several | 2.3.1.- | ATTanz_1_3G35830 | -
phytyl ester synthase | [FA0705] CoA 16:3(7Z,10Z,13Z) [(7Z,10Z,13Z)-Hexadecatrienoyl-CoA] [chloroplastMembrane] + [GL0201] DG(16:0/18:3(9Z,12Z,15Z)), eukaryotic [chloroplastMembrane] + 0.459245 prot_G00085 [chloroplast] => CoA [chloroplast] + [GL0301] TG(16:0_16:3(7Z,10Z,13Z)_18:3(9Z,12Z,15Z)) [plastoglobuli] | several | 2.3.1.- | ATTanz_1_1G50630 | -
phytyl ester synthase | [FA0705] CoA 16:3(7Z,10Z,13Z) [(7Z,10Z,13Z)-Hexadecatrienoyl-CoA] [chloroplastMembrane] + [GL0201] DG(16:0/18:3(9Z,12Z,15Z)), eukaryotic [chloroplastMembrane] + 0.478157 prot_G00734 [chloroplast] => CoA [chloroplast] + [GL0301] TG(16:0_16:3(7Z,10Z,13Z)_18:3(9Z,12Z,15Z)) [plastoglobuli] | several | 2.3.1.- | ATTanz_1_3G35830 | -
phytyl ester synthase | [FA0706] 18:0-acp [Stearoyl-(acyl-carrier-protein)] [chloroplast] + [GL0201] DG(16:0/18:3(9Z,12Z,15Z)), eukaryotic [chloroplastMembrane] + 0.459245 prot_G00085 [chloroplast] => holo-[acyl-carrier-protein] [chloroplast] + [GL0301] TG(16:0/18:3(9Z,12Z,15Z)/18:0) [plastoglobuli] | several | 2.3.1.- | ATTanz_1_1G50630 | -
phytyl ester synthase | [FA0706] 18:0-acp [Stearoyl-(acyl-carrier-protein)] [chloroplast] + [GL0201] DG(16:0/18:3(9Z,12Z,15Z)), eukaryotic [chloroplastMembrane] + 0.478157 prot_G00734 [chloroplast] => holo-[acyl-carrier-protein] [chloroplast] + [GL0301] TG(16:0/18:3(9Z,12Z,15Z)/18:0) [plastoglobuli] | several | 2.3.1.- | ATTanz_1_3G35830 | -
phytyl ester synthase | [FA0706] 16:0-acp [Hexadecanoyl-[acyl-carrier-protein]] [chloroplast] + [GL0201] DG(16:0/18:3(9Z,12Z,15Z)), eukaryotic [chloroplastMembrane] + 0.459245 prot_G00085 [chloroplast] => holo-[acyl-carrier-protein] [chloroplast] + [GL0301] TG(16:0_16:0_18:3(9Z,12Z,15Z)) [plastoglobuli] | several | 2.3.1.- | ATTanz_1_1G50630 | -
phytyl ester synthase | [FA0706] 16:0-acp [Hexadecanoyl-[acyl-carrier-protein]] [chloroplast] + [GL0201] DG(16:0/18:3(9Z,12Z,15Z)), eukaryotic [chloroplastMembrane] + 0.478157 prot_G00734 [chloroplast] => holo-[acyl-carrier-protein] [chloroplast] + [GL0301] TG(16:0_16:0_18:3(9Z,12Z,15Z)) [plastoglobuli] | several | 2.3.1.- | ATTanz_1_3G35830 | -